One subsystem of 2702.94 (emmamglass/Gardnerella_Pangenome), a genome-scale metabolic model of Gardnerella vaginalis: 69 reactions and 89 genes.
The model file names no subsystems; reactions are grouped by the subsystem or pathway that their identifiers have in BiGG, VMH, KEGG or MetaCyc, so a group may be only a fragment of its pathway.
The model names genes by KEGG entries, such as bpsc:BBPC_1832. These are probably homologs, not this organism's own genes.

1. 5'-Nucleotidase, EC 3.1.3.5
   AMP + H2O -> Adenosine + Phosphate  (cytosol)
   Genes: ibu:IB211_02953c or bpsc:BBPC_1832 or bih:BIP78_1623

2. N-Ribosyladenine Ribohydrolase, EC 3.2.2.1, 3.2.2.7
   H2O + Adenosine <-> Adenine + beta-D-Ribofuranose  (cytosol)
   Genes: bpsc:BBPC_0569 or gva:HMPREF0424_0577 or csph:CSPHI_09785

3. ADENPRIBOSYLTRAN-RXN, EC 2.4.2.7, 2.4.2.8
   PRPP + Adenine -> PPi + AMP + H+  (cytosol)
   Genes: syf:Synpcc7942_2454 or pdo:PSDT_0803 or bsca:BBSC_0620

4. Amp Phosphoribohydrolase, EC 3.2.2.4
   H2O + AMP <-> alpha-D-Ribose 5-phosphate + Adenine  (cytosol)
   Genes: phei:NCTC12003_03069

5. Adenine aminohydrolase, EC 3.5.4.2
   H2O + H+ + Adenine <-> NH3 + HYXN  (cytosol)

6. Inosinase, EC 3.2.2.1, 3.2.2.2
   H2O + Inosine <-> HYXN + beta-D-Ribofuranose  (cytosol)
   Genes: bpsc:BBPC_0569 or gva:HMPREF0424_0577 or csph:CSPHI_09785

7. Hypoxanthine Phosphoribosyltransferase, EC 2.4.2.8
   PRPP + HYXN -> PPi + H+ + IMP  (cytosol)
   Genes: bsca:BBSC_0620

8. 5'-AMP nucleotidase, EC 3.1.3.5, 3.1.3.99
   IMP + H2O <-> Inosine + Phosphate  (cytosol)
   Genes: ibu:IB211_02953c or bpsc:BBPC_1832 or bih:BIP78_1623

9. IMP dehydrogenase, EC 1.1.1.205
   H2O + NAD + IMP <-> NADH + H+ + XMP  (cytosol)
   Genes: sij:SCIP_0721 or mla:Mlab_1382 or sij:SCIP_0454

10. Xanthosine 5'-Phosphate Phosphohydrolase, EC 3.1.3.5
   XMP + H2O -> Xanthosine + Phosphate  (cytosol)
   Genes: ibu:IB211_02953c or bpsc:BBPC_1832 or bih:BIP78_1623

11. RXN0-363, EC 3.2.2.1, 3.2.2.8
   H2O + Xanthosine <-> D-Ribose + XAN  (cytosol)
   Genes: bpsc:BBPC_0569 or gva:HMPREF0424_0577 or csph:CSPHI_09785

12. Xmp:Pyrophosphate Phosphoribosyltransferase, EC 2.4.2.22, 2.4.2.8
   PRPP + XAN -> PPi + H+ + XMP  (cytosol)
   Genes: sij:SCIP_0581 or bsca:BBSC_0620

13. Gmp Synthetase, EC 6.3.4.1, 6.3.5.2
   ATP + NH3 + XMP -> PPi + AMP + 3 H+ + GMP  (cytosol)
   Genes: bang:BBAG_0182 or sij:SCIP_0558

14. 5'-AMP nucleotidase, EC 3.1.3.5
   GMP + H2O <-> Guanosine + Phosphate  (cytosol)
   Genes: ibu:IB211_02953c or bpsc:BBPC_1832 or bih:BIP78_1623

15. Guanosine ribohydrolase, EC 3.2.2.1
   H2O + Guanosine <-> Guanine + beta-D-Ribofuranose  (cytosol)
   Genes: bpsc:BBPC_0569 or gva:HMPREF0424_0577 or csph:CSPHI_09785

16. Diphosphate 5-Phospho-Alpha-D-Ribosyltransferase, EC 2.4.2.22, 2.4.2.7, 2.4.2.8
   PRPP + Guanine -> PPi + H+ + GMP  (cytosol)
   Genes: sij:SCIP_0581 or syf:Synpcc7942_2454 or pdo:PSDT_0803 or bsca:BBSC_0620

17. Guanylate Kinase, EC 2.7.4.8
   ATP + H+ + GMP <-> ADP + GDP  (cytosol)
   Genes: bll:BLJ_1403

18. Guanine Deaminase, EC 3.5.4.3
   H2O + H+ + Guanine -> NH3 + XAN  (cytosol)
   Genes: rru:Rru_A0650

19. GMP synthase, EC 6.3.5.2
   H2O + ATP + L-Glutamine + XMP -> PPi + AMP + L-Glutamate + 3 H+ + GMP  (cytosol)
   Genes: bang:BBAG_0182 or sij:SCIP_0558

20. ADENYLOSUCCINATE-SYNTHASE-RXN, EC 6.3.4.4
   GTP + L-Aspartate + IMP -> GDP + Adenylosuccinate + Phosphate + 2 H+  (cytosol)
   Genes: bgx:ESN35_00830

21. 6-N-(1,2-dicarboxyethyl)AMP AMP-lyase, EC 4.3.2.2
   Adenylosuccinate <-> AMP + Fumarate  (cytosol)
   Genes: pdo:PSDT_0450

22. 6-N-(1,2-Dicarboxyethyl)Amp Amp-Lyase, EC 4.3.2.2
   SAICAR <-> Fumarate + AICAR  (cytosol)
   Genes: pdo:PSDT_0450

23. 10-Formyltetrahydrofolate:5'-phosphoribosyl-5-amino-4-, EC 2.1.2.3
   10-Formyltetrahydrofolate + AICAR <-> FAICAR + Tetrahydrofolate  (cytosol)
   Genes: pdo:PSDT_0801

24. Phosphoribosylglycinamide Formyltransferase, EC 2.1.2.2
   10-Formyltetrahydrofolate + GAR <-> H+ + Tetrahydrofolate + N-Formyl-GAR  (cytosol)
   Genes: bbf:BBB_1281

25. Phosphoribosylformylglycinamidine Synthase, EC 6.3.5.3
   H2O + ATP + L-Glutamine + N-Formyl-GAR -> ADP + Phosphate + L-Glutamate + H+ + 5'-Phosphoribosylformylglycinamidine  (cytosol)
   Genes: bla:BLA_1140

26. Phosphoribosylformylglycinamidine Cyclo-Ligase, EC 6.3.3.1
   5'-Phosphoribosylformylglycinamidine + ATP <-> AIR + ADP + Phosphate + H+  (cytosol)
   Genes: pdo:PSDT_0607

27. 5-Amino-1-(5-Phospho-D-Ribosyl)Imidazole:Carbon-Dioxide Ligase (Adp-Forming), EC 6.3.4.18
   ATP + H2CO3 + AIR -> 5-phosphoribosyl-5-carboxyaminoimidazole + ADP + Phosphate + 2 H+  (cytosol)
   Genes: bni:BANAN_02995

28. IMP 1,2-hydrolase (decyclizing), EC 2.1.2.3, 3.5.4.10
   FAICAR -> H2O + IMP  (cytosol)
   Genes: pdo:PSDT_0801

29. 2'-Deoxyadenosine 5'-monophosphate phosphohydrolase, EC 3.1.3.5
   dAMP + H2O -> Deoxyadenosine + Phosphate  (cytosol)
   Genes: ibu:IB211_02953c or bpsc:BBPC_1832 or bih:BIP78_1623

30. Adenylate Cyclase, Nucleus, EC 4.6.1.1
   ATP -> cAMP + PPi + H+  (cytosol)
   Genes: ter:Tery_3412 or bbp:BBPR_0227 or same:SAMCFNEI73_pA0217 or rga:RGR602_CH00817 or aba:Acid345_2395 or mmes:MMSR116_21660 or bof:FQV39_14950 or sper:EW093_04335 or len:LEP3755_10520 or age:AA314_05777 or lfs:HFV01_24045 or moc:BB934_28650

31. Guanylate Cyclase, Nucleus, EC 4.6.1.1, 4.6.1.2
   GTP -> cGMP + PPi + H+  (cytosol)
   Genes: ter:Tery_3412 or bbp:BBPR_0227 or same:SAMCFNEI73_pA0217 or rga:RGR602_CH00817 or aba:Acid345_2395 or mmes:MMSR116_21660 or bof:FQV39_14950 or sper:EW093_04335 or len:LEP3755_10520 or age:AA314_05777 or lfs:HFV01_24045 or moc:BB934_28650

32. AMP polynucleotidylexotransferase, EC 2.7.7.19, 2.7.7.48, 2.7.7.6
   PPi -> ATP  (cytosol)
   Genes: bsca:BBSC_0963 or bpsp:AH67_07290 or bast:BAST_1321 or bcho:BcFMB_00865

33. Gtp:Rna Guanylyltransferase (Dna-Directed), EC 2.7.7.48, 2.7.7.6
   PPi -> GTP  (cytosol)
   Genes: bsca:BBSC_0963 or bpsp:AH67_07290 or bast:BAST_1321 or bcho:BcFMB_00865

34. Deoxyadenosine 5'-Triphosphate:Dna Deoxynucleotidyltransferase (Dna-Directed), EC 2.7.7.7
   PPi -> dATP  (cytosol)
   Genes: kbs:EPA93_43445 or pdo:PSDT_0126 or sphd:HY78_02190 or bbrd:BBBR_1082 or saal:L336_0936 or hoh:Hoch_0904 or thef:E1B22_03840 or bcor:BCOR_0435 or pdo:PSDT_0923 or gen:GM3709_3699 or badl:BADO_0631 or pdo:PSDT_0003 or sij:SCIP_0862 or bks:BBKW_0150

35. dATP:pyruvate 2-O-phosphotransferase, EC 2.7.1.40
   Phosphoenolpyruvate + H+ + dADP <-> Pyruvate + dATP  (cytosol)
   Genes: sij:SCIP_0545

36. GTP:pyruvate 2-O-phosphotransferase, EC 2.7.1.40
   GDP + Phosphoenolpyruvate + H+ <-> Pyruvate + GTP  (cytosol)
   Genes: sij:SCIP_0545

37. dATP:pyruvate O2-phosphotransferase, EC 2.7.1.40
   Phosphoenolpyruvate + H+ + dGDP <-> Pyruvate + dGTP  (cytosol)
   Genes: sij:SCIP_0545

38. dGTP triphosphohydrolase, EC 3.1.5.1
   H2O + dGTP <-> Triphosphate + Deoxyguanosine + H+  (cytosol)
   Genes: pdo:PSDT_0621

39. 2'-Deoxyguanosine 5'-triphosphate diphosphohydrolase, EC 3.6.1.-, 3.6.1.19
   H2O + dGTP -> PPi + 2 H+ + dGMP  (cytosol)
   Genes: badl:BADO_0238 or cst:CLOST_0588

40. 2'-Deoxyguanosine 5'-monophosphate phosphohydrolase, EC 3.1.3.5
   dGMP + H2O -> Deoxyguanosine + Phosphate  (cytosol)
   Genes: ibu:IB211_02953c or bpsc:BBPC_1832 or bih:BIP78_1623

41. Dgmp Phosphotransferase, EC 2.7.4.12, 2.7.4.8
   ATP + H+ + dGMP <-> ADP + dGDP  (cytosol)
   Genes: bll:BLJ_1403

42. 2'-Deoxyguanosine 5'-diphosphate:oxidized-thioredoxin, EC 1.17.4.1
   GDP + trdrd <-> dGDP + H2O + trdox  (cytosol)
   Genes: bast:BAST_1383 or jpo:G7058_09485 or bsca:BBSC_0203 or ths:TES1_0017

43. 2'-Deoxyadenosine 5'-diphosphate:oxidized-thioredoxin, EC 1.17.4.1
   ADP + trdrd <-> dADP + H2O + trdox  (cytosol)
   Genes: bast:BAST_1383 or jpo:G7058_09485 or bsca:BBSC_0203 or ths:TES1_0017

44. Atp:Damp Phosphotransferase, EC 2.7.4.11, 2.7.4.3
   ATP + H+ + dAMP <-> ADP + dADP  (cytosol)
   Genes: bad:BAD_0342

45. Deoxyguanosine 5'-Triphosphate:Dna Deoxynucleotidyltransferase (Dna-Directed), EC 2.7.7.7
   PPi -> dGTP  (cytosol)
   Genes: kbs:EPA93_43445 or pdo:PSDT_0126 or sphd:HY78_02190 or bbrd:BBBR_1082 or saal:L336_0936 or hoh:Hoch_0904 or thef:E1B22_03840 or bcor:BCOR_0435 or pdo:PSDT_0923 or gen:GM3709_3699 or badl:BADO_0631 or pdo:PSDT_0003 or sij:SCIP_0862 or bks:BBKW_0150

46. P1,P4-Bis(5'-nucleosyl)-tetraphosphate nucleotidohydrolase, EC 3.6.1.17
   XppppX + H2O -> XTP + H+ + XMP  (cytosol)
   Genes: ruk:A4V00_00475 or pyw:PYWP30_01139

47. XTP pyrophosphohydrolase, EC 3.6.1.-, 3.6.1.19, 3.6.1.66
   XTP + H2O -> PPi + 2 H+ + XMP  (cytosol)
   Genes: badl:BADO_0238 or cst:CLOST_0588

48. Bis(5'-Nucleosyl)-Tetraphosphatase (Asymmetrical), EC 3.6.1.17
   GppppG + H2O -> GTP + H+ + GMP  (cytosol)
   Genes: ruk:A4V00_00475 or pyw:PYWP30_01139

49. Sulfate Adenylyltransferase, EC 2.7.7.4
   APS + PPi -> Sulfate + ATP  (cytosol)
   Genes: pmob:HG718_01310 or cdq:BOQ54_18705 or bra:BRADO1063 or aol:S58_11700 or fer:FNB15_04195

50. Adenylylsulfate Kinase, EC 2.7.1.25
   ATP + APS <-> 3-phosphoadenylylsulfate + ADP + H+  (cytosol)
   Genes: pmob:HG718_01310 or cdq:BOQ54_18705 or bra:BRADO1063 or aol:S58_11700 or fer:FNB15_04195

51. 5-carboxyamino-1-(5-phospho-D-ribosyl)imidazole carboxymutase, EC 5.4.99.18
   5'-Phosphoribosyl-4-carboxy-5-aminoimidazole -> 5-phosphoribosyl-5-carboxyaminoimidazole + H+  (cytosol)
   Genes: badl:BADO_0527

52. 3.6.4.9-RXN, EC 3.6.1.15, 3.6.1.3, 3.6.1.5
   H2O + ATP -> ADP + Phosphate + H+  (cytosol)
   Genes: kqi:F1D05_01590 or mana:MAMMFC1_02834 or btp:D805_1593 or cmq:B840_02390

53. Gtp Diphosphokinase, EC 2.7.6.5
   ATP + GTP <-> Guanosine 5'-triphosphate,3'-diphosphate + AMP + 2 H+  (cytosol)
   Genes: lai:LAC30SC_07970 or bbi:BBIF_1205 or pdo:PSDT_0717 or ssg:Selsp_1574

54. Guanosine-5'-Triphosphate,3'-Diphosphate Pyrophosphatase, EC 3.6.1.11, 3.6.1.40
   H2O + Guanosine 5'-triphosphate,3'-diphosphate -> Guanosine 3',5'-bis(diphosphate) + Phosphate + H+  (cytosol)
   Genes: bbi:BBIF_0745 or gva:HMPREF0424_0667

55. Guanosine-3',5'-bis(diphosphate) 3'-pyrophosphohydrolase, EC 3.1.7.2
   H2O + Guanosine 3',5'-bis(diphosphate) -> PPi + GDP  (cytosol)
   Genes: bbi:BBIF_1205

56. 1-(5'-Phosphoribosyl)-5-Amino-4-Imidazolecarboxamide:Pyrophosphate Phosphoribosyltransferase, EC 2.4.2.7
   5-Amino-4-imidazolecarboxyamide + PRPP -> AICAR + PPi + H+  (cytosol)
   Genes: syf:Synpcc7942_2454 or pdo:PSDT_0803

57. APS:ATP adenylyltransferase, EC 2.7.7.53
   ATP + APS -> Sulfate + H+ + AppppA  (cytosol)
   Genes: apb:SAR116_1362 or bsca:BBSC_1454

58. P1,P4-Bis(5'-Adenosyl)-Tetraphosphate Adenylohydrolase, EC 3.6.1.17, 3.6.1.61
   AppppA + H2O <-> ATP + AMP + H+  (cytosol)
   Genes: ruk:A4V00_00475 or pyw:PYWP30_01139

59. ADP:ATP adenylyltransferase, EC 2.7.7.53
   ATP + ADP -> Phosphate + H+ + AppppA  (cytosol)
   Genes: apb:SAR116_1362 or bsca:BBSC_1454

60. Glutamine Ribosylpyrophosphate 5-Phosphate Amidotransferase, EC 2.4.2.14
   H2O + L-Glutamine + PRPP -> PPi + L-Glutamate + H+ + 5-Phosphoribosylamine  (cytosol)
   Genes: bgx:ESN35_07780

61. Phosphoribosylglycinamide Synthetase, EC 6.3.4.13
   5-Phosphoribosylamine + ATP + Glycine -> GAR + ADP + Phosphate + H+  (cytosol)
   Genes: bado:BBMN23_0561

62. 2'-Deoxyinosine-5'-triphosphate pyrophosphohydrolase, EC 3.6.1.-, 3.6.1.19
   dITP + H2O -> dIMP + PPi + 2 H+  (cytosol)
   Genes: badl:BADO_0238 or cst:CLOST_0588

63. GTP diphosphohydrolase (diphosphate-forming), EC 3.6.1.19, 3.6.1.8
   H2O + GTP -> PPi + 2 H+ + GMP  (cytosol)
   Genes: badl:BADO_0238 or cst:CLOST_0588

64. Inosine 5'-triphosphate pyrophosphohydrolase, EC 3.6.1.-, 3.6.1.19, 3.6.1.8
   ITP + H2O -> PPi + 2 H+ + IMP  (cytosol)
   Genes: badl:BADO_0238 or cst:CLOST_0588

65. Polyribonucleotide:Phosphate Guanylyltransferase, EC 2.7.7.8
   Phosphate -> GDP  (cytosol)
   Genes: badl:BADO_0268

66. Polyribonucleotide:Phosphate Adenylyltransferase, EC 2.7.7.8
   Phosphate -> ADP  (cytosol)
   Genes: badl:BADO_0268

67. Phosphoribosylaminoimidazole-Succinocarboxamide Synthetase, EC 6.3.2.6
   ATP + L-Aspartate + 5'-Phosphoribosyl-4-carboxy-5-aminoimidazole -> SAICAR + ADP + Phosphate + 2 H+  (cytosol)
   Genes: sij:SCIP_0905

68. Adp-Ribose Pyrophosphatase, EC 3.6.1.-, 3.6.1.13, 3.6.1.21
   ADPribose + H2O -> AMP + 2 H+ + ribose-5-phosphate  (cytosol)
   Genes: cchv:BTM20_10380

69. Adenylokinase, EC 2.7.4.3
   ATP + AMP + H+ <-> 2 ADP  (cytosol)
   Genes: bad:BAD_0342

Genes: ibu:IB211_02953c, bpsc:BBPC_1832, bih:BIP78_1623, ter:Tery_3412, bbp:BBPR_0227, same:SAMCFNEI73_pA0217, rga:RGR602_CH00817, aba:Acid345_2395, mmes:MMSR116_21660, bof:FQV39_14950, sper:EW093_04335, len:LEP3755_10520, age:AA314_05777, lfs:HFV01_24045, moc:BB934_28650, bsca:BBSC_0963, bpsp:AH67_07290, bast:BAST_1321, bcho:BcFMB_00865, bado:BBMN23_0561, kbs:EPA93_43445, pdo:PSDT_0126, sphd:HY78_02190, bbrd:BBBR_1082, saal:L336_0936, hoh:Hoch_0904, thef:E1B22_03840, bcor:BCOR_0435, pdo:PSDT_0923, gen:GM3709_3699, badl:BADO_0631, pdo:PSDT_0003, sij:SCIP_0862, bks:BBKW_0150, ruk:A4V00_00475, pyw:PYWP30_01139, pmob:HG718_01310, cdq:BOQ54_18705, bra:BRADO1063, aol:S58_11700, fer:FNB15_04195, bpsc:BBPC_0569, gva:HMPREF0424_0577, csph:CSPHI_09785, badl:BADO_0527, kqi:F1D05_01590, mana:MAMMFC1_02834, btp:D805_1593, cmq:B840_02390, sij:SCIP_0581, bsca:BBSC_0620, syf:Synpcc7942_2454, pdo:PSDT_0803, lai:LAC30SC_07970, bbi:BBIF_1205, pdo:PSDT_0717, ssg:Selsp_1574, bbi:BBIF_0745, gva:HMPREF0424_0667, pdo:PSDT_0621, sij:SCIP_0721, mla:Mlab_1382, sij:SCIP_0454, bgx:ESN35_00830, bast:BAST_1383, jpo:G7058_09485, bsca:BBSC_0203, ths:TES1_0017, apb:SAR116_1362, bsca:BBSC_1454, pdo:PSDT_0607, bang:BBAG_0182, sij:SCIP_0558, bgx:ESN35_07780, sij:SCIP_0545, pdo:PSDT_0801, badl:BADO_0238, cst:CLOST_0588, bni:BANAN_02995, badl:BADO_0268, rru:Rru_A0650, bll:BLJ_1403, sij:SCIP_0905, phei:NCTC12003_03069, bbf:BBB_1281, pdo:PSDT_0450, bla:BLA_1140, cchv:BTM20_10380, bad:BAD_0342

Subsystem: Purine metabolism